Nitrogen metabolism in an organism or community that the file does not name
Subsystem of draft (Fxe/biomodels), a genome-scale metabolic model of an organism or community that the file does not name. It holds 6 reactions.

1. Urea amidohydrolase (R00131), EC 3.5.1.5
   H2O + Urea => CO2 + 2 Ammonia  (cytoplasm)

2. glycine synthase (R01221), EC 1.4.4.2, 2.1.2.10
   NAD+ + Glycine + Tetrahydrofolate => NADH + CO2 + Ammonia + H+ + 5_10-Methylenetetrahydrofolate  (cytoplasm)

3. carbamate hydro-lyase (R03546), EC 4.2.1.104
   H+ + HCO3- + Cyanate => CO2 + Carbamate  (cytoplasm)

4. Spontaneous carbamate degradation (R07316)
   Carbamate => CO2 + Ammonia  (cytoplasm)

5. L-glutamate:ferredoxin oxidoreductase (R00021), EC 1.4.7.1
   2-Oxoglutarate + L-Glutamine + 2 H+ + 2 Reduced ferredoxin => 2 L-Glutamate + 2 Oxidized ferredoxin  (cytoplasm)

6. L-Glutamate:ammonia ligase (R00253), EC 6.3.1.2
   ATP + Ammonia + L-Glutamate => ADP + Orthophosphate + L-Glutamine  (cytoplasm)